Pathway: Metabolic pathways - Yersinia pestis El Dorado (part 7 of 9)
KEGG pathway ypl01100
Organism: Yersinia pestis El Dorado (Prokaryotes > Bacteria > Enterobacteria > Yersinia)
Projected from a reference pathway through KEGG orthologs, so not all of it need apply to this organism.

[Further reactions]
  L-Phenylalanine <=> Phenethylamine. L-Phenylalanine <=> Phenethylamine + CO2 (R00699, EC 4.1.1.28). Catalysed by aromatic-L-amino-acid/L-tryptophan decarboxylase: CH46_3938.
  4-Hydroxyphenylacetate <=> 3,4-Dihydroxyphenylacetate. 4-Hydroxyphenylacetate + Oxygen + NADH + H+ <=> 3,4-Dihydroxyphenylacetate + NAD+ + H2O (R02698, EC 1.14.14.9). Catalysed by 4-hydroxyphenylacetate 3-monooxygenase: hpaB (CH46_3354); flavin reductase (NADH): hpaC.
  Mandelonitrile <=> Prunasin. Prunasin + H2O <=> Mandelonitrile + D-Glucose (R02558, EC 3.2.1.21). Catalysed by beta-glucosidase: bglB (CH46_2301), CH46_302.
  Prunasin <=> Amygdalin. Prunasin + D-Glucose <=> Amygdalin + H2O (R02985, EC 3.2.1.21). Catalysed by beta-glucosidase: bglB, CH46_302.
  Quercetin <=> Isoquercitrin. Isoquercitrin + H2O <=> Quercetin + beta-D-Glucose (R13065, EC 3.2.1.21). Catalysed by beta-glucosidase: bglB, CH46_302.
  4-Coumaryl alcohol <=> p-Hydroxyphenyl lignin (R04007, EC 1.11.1.21). Catalysed by catalase-peroxidase: katG.
  Coniferyl alcohol <=> Guaiacyl lignin (R02596, EC 1.11.1.21). Catalysed by catalase-peroxidase: katG.
  Sinapyl alcohol <=> Syringyl lignin (R03919, EC 1.11.1.21). Catalysed by catalase-peroxidase: katG.
  Itaconate <=> Itaconyl-CoA. ATP + Itaconate + CoA <=> ADP + Orthophosphate + Itaconyl-CoA (R02404, EC 6.2.1.5). Catalysed by succinyl-CoA synthetase alpha subunit: sucD; succinyl-CoA synthetase beta subunit: sucC.
  Itaconate <=> Itaconyl-CoA. Succinyl-CoA + Itaconate <=> Succinate + Itaconyl-CoA (R02407, EC 2.8.3.-). Catalysed by itaconate CoA-transferase: CH46_3189.
  Glycerone phosphate <=> Methylglyoxal. Glycerone phosphate <=> Methylglyoxal + Orthophosphate (R01016, EC 4.2.3.3). Catalysed by methylglyoxal synthase: mgsA (CH46_3686).
  2-Deoxy-5-keto-D-gluconic acid 6-phosphate <=> 2-Deoxy-5-keto-D-gluconic acid. 2-Deoxy-5-keto-D-gluconic acid + ATP <=> 2-Deoxy-5-keto-D-gluconic acid 6-phosphate + ADP (R05661, EC 2.7.1.92). Catalysed by 5-dehydro-2-deoxygluconokinase: iolC (CH46_2531).
  D-Ribulose 5-phosphate <=> D-Ribulose. ATP + D-Ribulose <=> ADP + D-Ribulose 5-phosphate (R01526, EC 2.7.1.16, 2.7.1.47). Catalysed by L-ribulokinase: araB (CH46_2860); D-ribulokinase: fGGY (CH46_1432).
  GTP <=> GMP. GTP + H2O <=> GMP + Diphosphate (R00426, EC 3.6.1.9). Catalysed by nucleoside triphosphate diphosphatase: mazG.
  GTP <=> Guanosine 3'-diphosphate 5'-triphosphate. ATP + GTP <=> AMP + Guanosine 3'-diphosphate 5'-triphosphate (R00429, EC 2.7.6.5). Catalysed by GTP pyrophosphokinase: relA (CH46_1710); GTP diphosphokinase / guanosine-3',5'-bis(diphosphate) 3'-diphosphatase: spoT (CH46_876).
  Guanosine 3'-diphosphate 5'-triphosphate <=> Guanosine 3',5'-bis(diphosphate). Guanosine 3'-diphosphate 5'-triphosphate + H2O <=> Guanosine 3',5'-bis(diphosphate) + Orthophosphate (R03409, EC 3.6.1.11, 3.6.1.40). Catalysed by exopolyphosphatase / guanosine-5'-triphosphate,3'-diphosphate pyrophosphatase: CH46_2265.
  Guanosine 3',5'-bis(diphosphate) <=> GDP. Guanosine 3',5'-bis(diphosphate) + H2O <=> GDP + Diphosphate (R00336, EC 3.1.7.2). Catalysed by GTP diphosphokinase / guanosine-3',5'-bis(diphosphate) 3'-diphosphatase: spoT.
  GDP <=> GTP. GTP + Pyruvate <=> GDP + Phosphoenolpyruvate (R00430, EC 2.7.1.40). Catalysed by pyruvate kinase: pyk.
  GTP <=> 3',5'-Cyclic GMP. GTP <=> 3',5'-Cyclic GMP + Diphosphate (R00434, EC 4.6.1.1). Catalysed by adenylate cyclase, class 1: CH46_1218; adenylate cyclase, class 2: cyaB (CH46_3953).
  3',5'-Cyclic GMP <=> GMP. 3',5'-Cyclic GMP + H2O <=> GMP (R01234, EC 3.1.4.17). Catalysed by 3',5'-cyclic-nucleotide phosphodiesterase: CH46_2411.
  GMP <=> Guanosine. ATP + Guanosine <=> ADP + GMP (R01228, EC 2.7.1.73). Catalysed by inosine kinase: gsk (CH46_2004).
  Guanine <=> GMP. GMP + Diphosphate <=> Guanine + 5-Phospho-alpha-D-ribose 1-diphosphate (R01229, EC 2.4.2.22, 2.4.2.8). Catalysed by hypoxanthine phosphoribosyltransferase: hpt (CH46_1682); xanthine phosphoribosyltransferase: gpt (CH46_1881).
  Xanthine <=> Xanthosine 5'-phosphate. Xanthosine 5'-phosphate + Diphosphate <=> Xanthine + 5-Phospho-alpha-D-ribose 1-diphosphate (R02142, EC 2.4.2.22, 2.4.2.8). Catalysed by hypoxanthine phosphoribosyltransferase: hpt; xanthine phosphoribosyltransferase: gpt.
  Xanthosine 5'-phosphate <=> Xanthosine. Xanthosine 5'-phosphate + H2O <=> Xanthosine + Orthophosphate (R02719, EC 3.1.3.5). Catalysed by 5'-nucleotidase: CH46_2487; 5'/3'-nucleotidase: surE; 5'-nucleotidase / UDP-sugar diphosphatase: CH46_2007, CH46_2008.
  Xanthosine <=> Xanthine. Xanthosine + Orthophosphate <=> Xanthine + alpha-D-Ribose 1-phosphate (R02297, EC 2.4.2.1). Catalysed by purine-nucleoside phosphorylase: xapA; purine-nucleoside phosphorylase: deoD; purine/pyrimidine-nucleoside phosphorylase: CH46_1891.
  dGTP <=> dGMP. dGTP + H2O <=> dGMP + Diphosphate (R01855, EC 3.6.1.-). Catalysed by XTP/dITP diphosphohydrolase: rdgB (CH46_4202).
  dGTP <=> Deoxyguanosine. dGTP + H2O <=> Deoxyguanosine + Triphosphate (R01856, EC 3.1.5.1). Catalysed by dGTPase: dgt (CH46_1707).
  Deoxyguanosine <=> dGMP. dGMP + H2O <=> Deoxyguanosine + Orthophosphate (R01968, EC 3.1.3.5, 3.1.3.89). Catalysed by 5'-nucleotidase: CH46_2487; 5'/3'-nucleotidase: surE; 5'-deoxynucleotidase: CH46_2556; 5'-nucleotidase / UDP-sugar diphosphatase: CH46_2007, CH46_2008.
  Deoxyguanosine <=> Guanine. Deoxyguanosine + Orthophosphate <=> Guanine + 2-Deoxy-D-ribose 1-phosphate (R01969, EC 2.4.2.1). Catalysed by purine-nucleoside phosphorylase: xapA; purine-nucleoside phosphorylase: deoD.
  GTP <=> dGTP. GTP + Formate <=> dGTP + CO2 + H2O (R11633, EC 1.1.98.6). Catalysed by ribonucleoside-triphosphate reductase (formate): nrdD (CH46_1636).
  Dihydrofolate <=> Folate. Dihydrofolate + NAD+ <=> Folate + NADH + H+ (R02235, EC 1.5.1.3). Catalysed by dihydrofolate reductase: folA.
  Folate <=> Tetrahydrofolate. Tetrahydrofolate + 2 NAD+ <=> Folate + 2 NADH + 2 H+ (R00937, EC 1.5.1.3). Catalysed by dihydrofolate reductase: folA.
  Tetrahydrofolate <=> 10-Formyltetrahydrofolate. 10-Formyltetrahydrofolate + H2O <=> Formate + Tetrahydrofolate (R00944, EC 3.5.1.10). Catalysed by formyltetrahydrofolate deformylase: purU (CH46_2941).
  Folinic acid <=> 5,10-Methenyltetrahydrofolate. ATP + Folinic acid + H+ <=> ADP + Orthophosphate + 5,10-Methenyltetrahydrofolate (R02301, EC 6.3.3.2). Catalysed by 5-formyltetrahydrofolate cyclo-ligase: CH46_5.
  Tetrahydrofolate <=> 10-Formyltetrahydrofolate. L-Methionyl-tRNA + 10-Formyltetrahydrofolate <=> Tetrahydrofolate + N-Formylmethionyl-tRNA (R03940, EC 2.1.2.9). Catalysed by methionyl-tRNA formyltransferase: fmt (CH46_676).
  Tetrahydrofolate <=> 5,10-Methenyltetrahydrofolate. 5'-Phosphoribosylglycinamide + 5,10-Methenyltetrahydrofolate + H2O <=> 5'-Phosphoribosyl-N-formylglycinamide + Tetrahydrofolate (R04326, EC 2.1.2.2). Catalysed by phosphoribosylglycinamide formyltransferase 1: purN.
  Folate <=> Tetrahydrofolate. Tetrahydrofolate + 2 NADP+ <=> Folate + 2 NADPH + 2 H+ (R00940, EC 1.5.1.3). Catalysed by dihydrofolate reductase: folA.
  Dihydrofolate <=> Folate. Dihydrofolate + NADP+ <=> Folate + NADPH + H+ (R02236, EC 1.5.1.3). Catalysed by dihydrofolate reductase: folA.
  Thiosulfate <=> Sulfite. Thiosulfate + Cyanide ion <=> Sulfite + Thiocyanate (R01931, EC 2.8.1.1). Catalysed by thiosulfate/3-mercaptopyruvate sulfurtransferase: CH46_3937; thiosulfate sulfurtransferase: glpE (CH46_794).
  P1,P4-Bis(5'-adenosyl)tetraphosphate <=> ADP. P1,P4-Bis(5'-adenosyl)tetraphosphate + H2O <=> 2 ADP (R00125, EC 3.6.1.41). Catalysed by bis(5'-nucleosyl)-tetraphosphatase (symmetrical): apaH (CH46_424).
  AMP <=> Adenine. AMP + H2O <=> Adenine + D-Ribose 5-phosphate (R00182, EC 3.2.2.4). Catalysed by AMP nucleosidase: amn (CH46_2816); pyrimidine/purine-5'-nucleotide nucleosidase: CH46_4111.
  Adenosine <=> Adenine. Adenosine + Orthophosphate <=> Adenine + alpha-D-Ribose 1-phosphate (R01561, EC 2.4.2.1). Catalysed by purine-nucleoside phosphorylase: xapA; purine-nucleoside phosphorylase: deoD; purine-nucleoside/S-methyl-5'-thioadenosine phosphorylase / adenosine deaminase: CH46_1825; purine/pyrimidine-nucleoside phosphorylase: CH46_1891.
  AMP <=> Adenine. AMP + Diphosphate <=> Adenine + 5-Phospho-alpha-D-ribose 1-diphosphate (R00190, EC 2.4.2.7). Catalysed by adenine phosphoribosyltransferase: CH46_1035, apt (CH46_1976).
  ATP <=> AMP. ATP + H2O <=> AMP + Diphosphate (R00087, EC 3.6.1.9). Catalysed by nucleoside triphosphate diphosphatase: mazG.
  ATP <=> 3',5'-Cyclic AMP. ATP <=> 3',5'-Cyclic AMP + Diphosphate (R00089, EC 4.6.1.1). Catalysed by adenylate cyclase, class 1: CH46_1218; adenylate cyclase, class 2: cyaB.
  3',5'-Cyclic AMP <=> AMP. 3',5'-Cyclic AMP + H2O <=> AMP (R00191, EC 3.1.4.17, 3.1.4.53). Catalysed by 3',5'-cyclic-nucleotide phosphodiesterase: CH46_2411; 3',5'-cyclic-AMP phosphodiesterase: CH46_252.
  dATP <=> dADP. dATP + Pyruvate <=> dADP + Phosphoenolpyruvate (R01138, EC 2.7.1.40). Catalysed by pyruvate kinase: pyk.
  dADP <=> dAMP. ATP + dAMP <=> ADP + dADP (R01547, EC 2.7.4.3). Catalysed by adenylate kinase: adk.
  dAMP <=> Deoxyadenosine. dAMP + H2O <=> Deoxyadenosine + Orthophosphate (R02088, EC 3.1.3.5, 3.1.3.89). Catalysed by 5'-nucleotidase: CH46_2487; 5'/3'-nucleotidase: surE; 5'-deoxynucleotidase: CH46_2556; 5'-nucleotidase / UDP-sugar diphosphatase: CH46_2007, CH46_2008.
  Deoxyadenosine <=> Adenine. Deoxyadenosine + Orthophosphate <=> Adenine + 2-Deoxy-D-ribose 1-phosphate (R02557, EC 2.4.2.1). Catalysed by purine-nucleoside phosphorylase: xapA; purine-nucleoside phosphorylase: deoD.
  ATP <=> dATP. ATP + Formate <=> dATP + CO2 + H2O (R11634, EC 1.1.98.6). Catalysed by ribonucleoside-triphosphate reductase (formate): nrdD.
  Methanesulfonic acid <=> Sulfite. Methanesulfonic acid + Reduced FMN + Oxygen <=> FMN + Sulfite + H2O + Formaldehyde (R10206, EC 1.14.14.34, 1.14.14.5). Catalysed by FMN reductase: ssuE (CH46_1418); alkanesulfonate monooxygenase: ssuD (CH46_1420).
  Dimethyl sulfide <=> Dimethyl sulfoxide. Dimethyl sulfide + Menaquinone + H2O <=> Dimethyl sulfoxide + Menaquinol (R09501, EC 1.8.5.3). Catalysed by anaerobic dimethyl sulfoxide reductase subunit A: dmsA (CH46_1770), CH46_2142; anaerobic dimethyl sulfoxide reductase subunit B: dmsB (CH46_1771), dmsB (CH46_2141); anaerobic dimethyl sulfoxide reductase subunit C: CH46_1772, CH46_2140.
  L-Methionine <=> L-Methionine S-oxide. L-Methionine + Thioredoxin disulfide + H2O <=> L-Methionine S-oxide + Thioredoxin (R02025, EC 1.8.4.14). Catalysed by L-methionine (R)-S-oxide reductase: yebR (CH46_3421).
  Cob(I)yrinate a,c diamide <=> Adenosyl cobyrinate a,c diamide. Cob(I)yrinate a,c diamide + ATP <=> Adenosyl cobyrinate a,c diamide + Triphosphate (R05220, EC 2.5.1.17). Catalysed by cob(I)alamin adenosyltransferase: cobO.
  1-(5'-Phosphoribosyl)-5-amino-4-imidazolecarboxamide <=> 5-Amino-4-imidazolecarboxyamide. 1-(5'-Phosphoribosyl)-5-amino-4-imidazolecarboxamide + Diphosphate <=> 5-Amino-4-imidazolecarboxyamide + 5-Phospho-alpha-D-ribose 1-diphosphate (R04378, EC 2.4.2.7). Catalysed by adenine phosphoribosyltransferase: CH46_1035, apt.
  IMP <=> Inosine. ATP + Inosine <=> ADP + IMP (R01131, EC 2.7.1.73). Catalysed by inosine kinase: gsk.
  Hypoxanthine <=> Deoxyinosine. Deoxyinosine + Orthophosphate <=> Hypoxanthine + 2-Deoxy-D-ribose 1-phosphate (R02748, EC 2.4.2.1). Catalysed by purine-nucleoside phosphorylase: xapA; purine-nucleoside phosphorylase: deoD.
  IMP <=> Hypoxanthine. IMP + Diphosphate <=> Hypoxanthine + 5-Phospho-alpha-D-ribose 1-diphosphate (R01132, EC 2.4.2.8). Catalysed by hypoxanthine phosphoribosyltransferase: hpt.
  IMP <=> GMP. IMP + Ammonia + NADP+ <=> GMP + NADPH + H+ (R01134, EC 1.7.1.7). Catalysed by GMP reductase: guaC (CH46_1662).
  Dimethylallyl diphosphate <=> tRNA containing 6-isopentenyladenosine. Dimethylallyl diphosphate + tRNA adenine <=> Diphosphate + tRNA containing 6-isopentenyladenosine (R01122, EC 2.5.1.75). Catalysed by tRNA dimethylallyltransferase: miaA (CH46_542).
  3-Methyl-2-oxobutanoic acid <=> L-Valine. L-Valine + Pyruvate <=> 3-Methyl-2-oxobutanoic acid + L-Alanine (R01215, EC 2.6.1.66). Catalysed by valine--pyruvate aminotransferase: CH46_969; alanine-synthesizing transaminase: CH46_2557.
  2-Oxobutanoate <=> Propanoyl-CoA. 2-Oxobutanoate + CoA <=> Propanoyl-CoA + Formate (R06987, EC 2.3.1.54). Catalysed by formate C-acetyltransferase: pflB.
  alpha-D-Glucose <=> D-Fructose (R00878, EC 5.3.1.5). Catalysed by xylose isomerase: xylA (CH46_1015).
  D-Fructose <=> D-Fructose 6-phosphate. ATP + D-Fructose <=> ADP + D-Fructose 6-phosphate (R00760, EC 2.7.1.4). Catalysed by fructokinase: CH46_1893.
  D-Fructose 1-phosphate <=> Glycerone phosphate. D-Fructose 1-phosphate <=> Glycerone phosphate + D-Glyceraldehyde (R02568, EC 4.1.2.13). Catalysed by fructose-bisphosphate aldolase, class II: CH46_1096, fbaA.
  D-Fructose 1-phosphate <=> D-Fructose 1,6-bisphosphate. ATP + D-Fructose 1-phosphate <=> ADP + D-Fructose 1,6-bisphosphate (R13203, EC 2.7.1.56). Catalysed by 1-phosphofructokinase: pfkB (CH46_3831).
  D-Mannose <=> D-Mannose 6-phosphate. Protein N(pi)-phospho-L-histidine + D-Mannose <=> Protein histidine + D-Mannose 6-phosphate (R02630, EC 2.7.1.191). Catalysed by mannose PTS system EIIAB component: manX (CH46_3365); mannose PTS system EIIC component: CH46_3366; mannose PTS system EIID component: CH46_3367.
  D-Fructose <=> D-Fructose 1-phosphate. Protein N(pi)-phospho-L-histidine + D-Fructose <=> Protein histidine + D-Fructose 1-phosphate (R03232, EC 2.7.1.202). Catalysed by fructose PTS system EIIBC or EIIC component: CH46_3830.
  alpha-D-Glucose <=> beta-D-Glucose (R01602, EC 5.1.3.3). Catalysed by aldose 1-epimerase: galM.
  beta-D-Glucose <=> beta-D-Glucose 6-phosphate. ATP + beta-D-Glucose <=> ADP + beta-D-Glucose 6-phosphate (R01600, EC 2.7.1.2). Catalysed by glucokinase: glk.
  alpha-D-Glucose 6-phosphate <=> alpha-D-Glucose. Protein N(pi)-phospho-L-histidine + D-Glucose <=> Protein histidine + alpha-D-Glucose 6-phosphate (R02738, EC 2.7.1.199). Catalysed by sugar PTS system EIIA component: crr (CH46_2107); glucose PTS system EIICB or EIICBA component: ptsG (CH46_3516).
  CTP <=> CMP. CTP + H2O <=> CMP + Diphosphate (R00515, EC 3.6.1.65, 3.6.1.9, 3.6.1.-). Catalysed by nucleoside triphosphate diphosphatase: mazG; nucleoside triphosphate pyrophosphatase: maf (CH46_1463); (d)CTP diphosphatase: nudG (CH46_2946).
  CMP <=> Cytosine. CMP + H2O <=> Cytosine + D-Ribose 5-phosphate (R00510, EC 3.2.2.10). Catalysed by pyrimidine/purine-5'-nucleotide nucleosidase: CH46_4111.
  CMP <=> Cytidine. CMP + H2O <=> Cytidine + Orthophosphate (R00511, EC 3.1.3.5, 3.1.3.-). Catalysed by 5'-nucleotidase: CH46_2487; 5'/3'-nucleotidase: surE; pyrimidine 5'-nucleotidase: CH46_2809; 5'-nucleotidase / UDP-sugar diphosphatase: CH46_2007, CH46_2008.
  Cytidine <=> Uridine. Cytidine + H2O <=> Uridine + Ammonia (R01878, EC 3.5.4.5). Catalysed by cytidine deaminase: cdd (CH46_3614).
  Uracil <=> Cytosine. Cytosine + H2O <=> Uracil + Ammonia (R00974, EC 3.5.4.1). Catalysed by cytosine/creatinine deaminase: CH46_754.
  Cytidine <=> Cytosine. Cytidine + Orthophosphate <=> Cytosine + alpha-D-Ribose 1-phosphate (R02296, EC 2.4.2.2). Catalysed by purine/pyrimidine-nucleoside phosphorylase: CH46_1891.
  CMP <=> Cytidine. ATP + Cytidine <=> ADP + CMP (R00513, EC 2.7.1.48). Catalysed by uridine kinase: udk (CH46_3602).
  CMP <=> Cytidine. UTP + Cytidine <=> UDP + CMP (R00516). Catalysed by uridine kinase: udk.
  CMP <=> Cytidine. GTP + Cytidine <=> GDP + CMP (R00517, EC 2.7.1.48). Catalysed by uridine kinase: udk.
  CMP <=> Cytidine. dATP + Cytidine <=> dADP + CMP (R01548). Catalysed by uridine kinase: udk.
  CMP <=> Cytidine. dGTP + Cytidine <=> dGDP + CMP (R02091). Catalysed by uridine kinase: udk.
  CMP <=> Cytidine. dCTP + Cytidine <=> dCDP + CMP (R02371). Catalysed by uridine kinase: udk.
  CMP <=> Cytidine. dUTP + Cytidine <=> dUDP + CMP (R02372). Catalysed by uridine kinase: udk.
  CDP <=> CMP. ATP + CMP <=> ADP + CDP (R00512, EC 2.7.4.25). Catalysed by CMP/dCMP kinase: cmk (CH46_3737).
  dCTP <=> dCMP. dCTP + H2O <=> dCMP + Diphosphate (R01668, EC 3.6.1.65). Catalysed by (d)CTP diphosphatase: nudG.
  dCTP <=> dUTP. dCTP + H2O <=> dUTP + Ammonia (R02325, EC 3.5.4.13). Catalysed by dCTP deaminase: dcd (CH46_3601).
  dUDP <=> dUMP. ATP + dUMP <=> ADP + dUDP (R02098, EC 2.7.4.9). Catalysed by dTMP kinase: tmk.
  dUTP <=> UTP. UTP + Formate <=> dUTP + CO2 + H2O (R11635, EC 1.1.98.6). Catalysed by ribonucleoside-triphosphate reductase (formate): nrdD.
  CTP <=> dCTP. CTP + Formate <=> dCTP + CO2 + H2O (R11636, EC 1.1.98.6). Catalysed by ribonucleoside-triphosphate reductase (formate): nrdD.
  L-Serine <=> D-Serine (R00589, EC 5.1.1.10). Catalysed by amino-acid racemase: CH46_2343; amino-acid racemase: alr.
  L-Serine <=> Dehydroalanine. L-Serine <=> Dehydroalanine + H2O (R00590, EC 4.3.1.17). Catalysed by L-serine dehydratase: CH46_3352.
  L-Serine <=> 5,10-Methylenetetrahydromethanopterin. L-Serine + 5,6,7,8-Tetrahydromethanopterin <=> 5,10-Methylenetetrahydromethanopterin + Glycine + H2O (R09099, EC 2.1.2.1). Catalysed by glycine hydroxymethyltransferase: CH46_2196.
  Chitobiose <=> N-Acetyl-D-glucosamine. Chitobiose + H2O <=> 2 N-Acetyl-D-glucosamine (R00022, EC 3.2.1.52). Catalysed by beta-N-acetylhexosaminidase: nagZ (CH46_3509); hexosaminidase: chb.
  Uroporphyrinogen I <=> Coproporphyrinogen I. Uroporphyrinogen I <=> Coproporphyrinogen I + 4 CO2 (R04972, EC 4.1.1.37). Catalysed by uroporphyrinogen decarboxylase: hemE.
  Heme <=> Heme O. Heme + H2O + trans,trans-Farnesyl diphosphate <=> Heme O + Diphosphate (R07411, EC 2.5.1.141). Catalysed by heme o synthase: cyoE (CH46_1932).
  Hydroxyproline <=> L-1-Pyrroline-3-hydroxy-5-carboxylate. Hydroxyproline + NAD+ <=> L-1-Pyrroline-3-hydroxy-5-carboxylate + NADH + H+ (R03291, EC 1.5.1.2). Catalysed by pyrroline-5-carboxylate reductase: proC.
  Hydroxyproline <=> L-1-Pyrroline-3-hydroxy-5-carboxylate. Hydroxyproline + NADP+ <=> L-1-Pyrroline-3-hydroxy-5-carboxylate + NADPH + H+ (R03293, EC 1.5.1.2). Catalysed by pyrroline-5-carboxylate reductase: proC.
  alpha-D-Ribose 1-phosphate <=> D-Ribose 5-phosphate (R01057, EC 5.4.2.2, 5.4.2.7). Catalysed by phosphoglucomutase: pgm; phosphopentomutase: deoB (CH46_476).
  UMP <=> UTP. UTP + H2O <=> UMP + Diphosphate (R00662, EC 3.6.1.9, 3.6.1.-). Catalysed by nucleoside triphosphate diphosphatase: mazG; nucleoside triphosphate pyrophosphatase: maf; UTP pyrophosphatase: CH46_330.
  UMP <=> Uridine. UMP + H2O <=> Uridine + Orthophosphate (R00963, EC 3.1.3.5, 3.1.3.-). Catalysed by 5'-nucleotidase: CH46_2487; 5'/3'-nucleotidase: surE; pyrimidine 5'-nucleotidase: CH46_2809; 5'-nucleotidase / UDP-sugar diphosphatase: CH46_2007, CH46_2008.
  UMP <=> Uracil. UMP + Diphosphate <=> Uracil + 5-Phospho-alpha-D-ribose 1-diphosphate (R00966, EC 2.4.2.9). Catalysed by uracil phosphoribosyltransferase: upp (CH46_2275).
  UMP <=> Uridine. UTP + Uridine <=> UDP + UMP (R00967). Catalysed by uridine kinase: udk.
  UMP <=> Uridine. GTP + Uridine <=> GDP + UMP (R00968, EC 2.7.1.48). Catalysed by uridine kinase: udk.
  UMP <=> Uridine. ITP + Uridine <=> IDP + UMP (R00970). Catalysed by uridine kinase: udk.
  UMP <=> Uridine. dGTP + Uridine <=> dGDP + UMP (R01880). Catalysed by uridine kinase: udk.
  UMP <=> Uridine. dTTP + Uridine <=> dTDP + UMP (R02097). Catalysed by uridine kinase: udk.
  UMP <=> Uridine. dCTP + Uridine <=> dCDP + UMP (R02327). Catalysed by uridine kinase: udk.
  UMP <=> Uridine. dUTP + Uridine <=> dUDP + UMP (R02332). Catalysed by uridine kinase: udk.
  UMP <=> Uracil. UMP + H2O <=> Uracil + D-Ribose 5-phosphate (R12955, EC 3.2.2.10). Catalysed by pyrimidine/purine-5'-nucleotide nucleosidase: CH46_4111.
  Riboflavin <=> FMN. FMN + H2O <=> Riboflavin + Orthophosphate (R00548, EC 3.1.3.102, 3.1.3.2). Catalysed by 4-phytase / acid phosphatase: appA (CH46_3477); FMN hydrolase / 5-amino-6-(5-phospho-D-ribitylamino)uracil phosphatase: CH46_1224.
  Thiamin diphosphate <=> Thiamin monophosphate. Thiamin diphosphate + H2O <=> Thiamin monophosphate + Orthophosphate (R00615, EC 3.6.1.-). Catalysed by ribosome biogenesis GTPase / thiamine phosphate phosphatase: rsgA.
  Thiamin diphosphate <=> Thiamin triphosphate. Thiamin diphosphate + ADP <=> Thiamin triphosphate + AMP (R11319, EC 2.7.4.3). Catalysed by adenylate kinase: adk.
  Inositol 1-phosphate <=> myo-Inositol. Inositol 1-phosphate + H2O <=> myo-Inositol + Orthophosphate (R01185, EC 3.1.3.25). Catalysed by myo-inositol-1(or 4)-monophosphatase: suhB.
  myo-Inositol <=> 2,4,6/3,5-Pentahydroxycyclohexanone. myo-Inositol + NAD+ <=> 2,4,6/3,5-Pentahydroxycyclohexanone + NADH + H+ (R01183, EC 1.1.1.18). Catalysed by myo-inositol 2-dehydrogenase / D-chiro-inositol 1-dehydrogenase: CH46_2536, CH46_2537.
  2,4,6/3,5-Pentahydroxycyclohexanone <=> 3D-3,5/4-Trihydroxycyclohexane-1,2-dione. 2,4,6/3,5-Pentahydroxycyclohexanone <=> 3D-3,5/4-Trihydroxycyclohexane-1,2-dione + H2O (R02782, EC 4.2.1.44). Catalysed by inosose dehydratase: iolE (CH46_2530).
  3D-3,5/4-Trihydroxycyclohexane-1,2-dione <=> 5-Deoxy-D-glucuronate. 3D-3,5/4-Trihydroxycyclohexane-1,2-dione + H2O <=> 5-Deoxy-D-glucuronate (R08603, EC 3.7.1.22). Catalysed by 3D-(3,5/4)-trihydroxycyclohexane-1,2-dione acylhydrolase (decyclizing): iolD (CH46_2538).
  5-Deoxy-D-glucuronate <=> 2-Deoxy-5-keto-D-gluconic acid (R08503, EC 5.3.1.30). Catalysed by 5-deoxy-glucuronate isomerase: iolB (CH46_2529).
  Menaquinone <=> Menaquinol. Menaquinone + H+ + NADH <=> Menaquinol + NAD+ (R02964, EC 1.6.5.2). Catalysed by NAD(P)H dehydrogenase (quinone): wrbA (CH46_3266); NAD(P)H dehydrogenase (quinone): CH46_3480.
  2-Polyprenyl-6-methoxyphenol <=> 2-Polyprenyl-6-methoxy-1,4-benzoquinone. 2-Polyprenyl-6-methoxyphenol + Oxygen <=> 2-Polyprenyl-6-methoxy-1,4-benzoquinone + H2O (R08773, EC 1.14.13.-). Catalysed by 2-octaprenyl-6-methoxyphenol hydroxylase: ubiH.
  2-Polyprenyl-6-methoxy-1,4-benzoquinone <=> 2-Polyprenyl-3-methyl-6-methoxy-1,4-benzoquinone. 2-Polyprenyl-6-methoxy-1,4-benzoquinone + S-Adenosyl-L-methionine <=> 2-Polyprenyl-3-methyl-6-methoxy-1,4-benzoquinone + S-Adenosyl-L-homocysteine (R08774). Catalysed by demethylmenaquinone methyltransferase / 2-methoxy-6-polyprenyl-1,4-benzoquinol methylase: ubiE.
  2-Polyprenyl-3-methyl-6-methoxy-1,4-benzoquinone <=> 2-Polyprenyl-3-methyl-5-hydroxy-6-methoxy-1,4-benzoquinone. 2-Polyprenyl-3-methyl-6-methoxy-1,4-benzoquinone + Reduced acceptor + Oxygen <=> 2-Polyprenyl-3-methyl-5-hydroxy-6-methoxy-1,4-benzoquinone + Acceptor + H2O (R08775, EC 1.14.13.-). Catalysed by 3-demethoxyubiquinol 3-hydroxylase: CH46_2494.
  Links Ubiquinol and Ubiquinone. 2 Ubiquinol + Oxygen + 4 H+ <=> 2 Ubiquinone + 2 H2O + 4 H+ (R11325, EC 7.1.1.7). Catalysed by cytochrome bd ubiquinol oxidase subunit I: cydA (CH46_4020); cytochrome bd ubiquinol oxidase subunit II: cydB (CH46_4019).
  Links Ubiquinol and Ubiquinone. 2 Ubiquinol + Oxygen + 8 H+ <=> 2 Ubiquinone + 2 H2O + 8 H+ (R11335, EC 7.1.1.3). Catalysed by cytochrome o ubiquinol oxidase subunit II: cyoA (CH46_1936); cytochrome o ubiquinol oxidase subunit I: cyoB (CH46_1935).
  meso-2,6-Diaminoheptanedioate <=> UDP-N-acetylmuramoyl-L-alanyl-gamma-D-glutamyl-meso-2,6-diaminopimelate. ATP + UDP-N-acetylmuramoyl-L-alanyl-D-glutamate + meso-2,6-Diaminoheptanedioate <=> ADP + Orthophosphate + UDP-N-acetylmuramoyl-L-alanyl-gamma-D-glutamyl-meso-2,6-diaminopimelate (R02788, EC 6.3.2.13). Catalysed by UDP-N-acetylmuramoyl-L-alanyl-D-glutamate--2,6-diaminopimelate ligase: murE (CH46_367).
  UDP-N-acetylmuramoyl-L-alanyl-gamma-D-glutamyl-meso-2,6-diaminopimelate <=> UDP-N-acetylmuramoyl-L-alanyl-D-glutamyl-6-carboxy-L-lysyl-D-alanyl-D-alanine. ATP + UDP-N-acetylmuramoyl-L-alanyl-gamma-D-glutamyl-meso-2,6-diaminopimelate + D-Alanyl-D-alanine <=> ADP + Orthophosphate + UDP-N-acetylmuramoyl-L-alanyl-D-glutamyl-6-carboxy-L-lysyl-D-alanyl-D-alanine (R04617, EC 6.3.2.10). Catalysed by UDP-N-acetylmuramoyl-tripeptide--D-alanyl-D-alanine ligase: murF (CH46_366).
  UDP-N-acetylmuramoyl-L-alanyl-D-glutamyl-6-carboxy-L-lysyl-D-alanyl-D-alanine <=> Undecaprenyl-diphospho-N-acetylmuramoyl-L-alanyl-D-glutamyl-meso-2,6-diaminopimeloyl-D-alanyl-D-alanine. UDP-N-acetylmuramoyl-L-alanyl-D-glutamyl-6-carboxy-L-lysyl-D-alanyl-D-alanine + di-trans,poly-cis-Undecaprenyl phosphate <=> UMP + Undecaprenyl-diphospho-N-acetylmuramoyl-L-alanyl-D-glutamyl-meso-2,6-diaminopimeloyl-D-alanyl-D-alanine (R05630, EC 2.7.8.13). Catalysed by phospho-N-acetylmuramoyl-pentapeptide-transferase: mraY (CH46_365).
  Undecaprenyl-diphospho-N-acetylmuramoyl-L-alanyl-D-glutamyl-meso-2,6-diaminopimeloyl-D-alanyl-D-alanine <=> Undecaprenyl-diphospho-N-acetylmuramoyl-(N-acetylglucosamine)-L-alanyl-D-glutamyl-meso-2,6-diaminopimeloyl-D-alanyl-D-alanine. Undecaprenyl-diphospho-N-acetylmuramoyl-L-alanyl-D-glutamyl-meso-2,6-diaminopimeloyl-D-alanyl-D-alanine + UDP-N-acetyl-alpha-D-glucosamine <=> Undecaprenyl-diphospho-N-acetylmuramoyl-(N-acetylglucosamine)-L-alanyl-D-glutamyl-meso-2,6-diaminopimeloyl-D-alanyl-D-alanine + UDP (R05032, EC 2.4.1.227). Catalysed by UDP-N-acetylglucosamine--N-acetylmuramyl-(pentapeptide) pyrophosphoryl-undecaprenol N-acetylglucosamine transferase: murG (CH46_362).
  UDP-glucose <=> D-Glucose 1-phosphate. UDP-glucose + H2O <=> UMP + D-Glucose 1-phosphate (R00287, EC 3.6.1.9). Catalysed by nucleoside triphosphate diphosphatase: mazG.
  Sucrose <=> D-Glucose + D-Fructose. Sucrose + H2O <=> D-Fructose + D-Glucose (R00801, EC 3.2.1.20). Catalysed by alpha-glucosidase: CH46_1903, CH46_69.
  alpha,alpha'-Trehalose 6-phosphate <=> D-Glucose. H2O + alpha,alpha'-Trehalose 6-phosphate <=> D-Glucose + D-Glucose 6-phosphate (R00837, EC 3.2.1.93). Catalysed by trehalose-6-phosphate hydrolase: treC (CH46_1491).
  Cellobiose <=> D-Glucose. Cellobiose + H2O <=> 2 D-Glucose (R00306, EC 3.2.1.21). Catalysed by beta-glucosidase: bglB, CH46_302.
  Cellodextrin <=> Cellobiose. Cellodextrin + (n-2) H2O <=> (n-2) D-Glucose + Cellobiose (R02887, EC 3.2.1.21). Catalysed by beta-glucosidase: bglB, CH46_302.
  beta-D-Glucoside <=> D-Glucose. beta-D-Glucoside + H2O <=> D-Glucose + ROH (R03527, EC 3.2.1.21). Catalysed by beta-glucosidase: bglB, CH46_302.
  3-Dehydro-L-gulonate <=> 3-Dehydro-L-gulonate 6-phosphate. 3-Dehydro-L-gulonate + ATP <=> 3-Dehydro-L-gulonate 6-phosphate + ADP (R07127, EC 2.7.1.53). Catalysed by L-xylulokinase: lyx (CH46_1761).
  L-Xylulose <=> L-Xylulose 5-phosphate. ATP + L-Xylulose <=> ADP + L-Xylulose 5-phosphate (R01901, EC 2.7.1.53). Catalysed by L-xylulokinase: lyx.
  L-Xylulose <=> L-Xylulose 1-phosphate. ATP + L-Xylulose <=> ADP + L-Xylulose 1-phosphate (R01902, EC 2.7.1.5). Catalysed by rhamnulokinase: rhaB (CH46_585).
  L-Xylulose 1-phosphate <=> Glycolaldehyde. L-Xylulose 1-phosphate <=> Glycerone phosphate + Glycolaldehyde (R01785, EC 4.1.2.19). Catalysed by rhamnulose-1-phosphate aldolase: rhaD (CH46_587).
  L-Arabinose <=> L-Ribulose (R01761, EC 5.3.1.4). Catalysed by L-arabinose isomerase: CH46_2861.
  O-Succinyl-L-homoserine <=> 2-Oxobutanoate. O-Succinyl-L-homoserine + H2O <=> 2-Oxobutanoate + Succinate + Ammonia (R00999, EC 2.5.1.48). Catalysed by cystathionine gamma-synthase: metB.
  O-Succinyl-L-homoserine <=> L-Homocysteine. O-Succinyl-L-homoserine + Hydrogen sulfide <=> L-Homocysteine + Succinate (R01288, EC 2.5.1.48). Catalysed by cystathionine gamma-synthase: metB.
  3-Hydroxyanthranilate <=> Cinnavalininate. 2 3-Hydroxyanthranilate + 4 Oxygen <=> Cinnavalininate + 2 Superoxide + 2 Hydrogen peroxide + 2 H+ (R02670, EC 1.11.1.21, 1.11.1.6). Catalysed by catalase: katA (CH46_3925); catalase-peroxidase: katG.
